Glycine Biosynthesis (SMP0391799)

Organism: Neisseria cinerea ATCC 14685
Category: Metabolite Pathway / Metabolic
Propagated by homology from SMP0000828

Description
Glycine biosynthesis is dependent on L-serine. L-serine is enters the cell through transporters (serine / threonine:H+ symporter TdcC, serine/threonine: Na symporter , serine:H+ symporter SdaC) and then proceeds through reversible reaction with a tetrahydrofolic acid through a serine hydroxymethyltransferase enzyme in order to produce glycine, 5,10-methylene tetrahydrofolate and water. 5,10-methylene tetrahydrofolate is a major source of one-carbon units used in other metabolic pathways.